1263013.0 (lanl/friendlyNets): Peptidoglycan biosynthesis
Organism: Firmicutes bacterium CAG:240
6 reactions and 5 genes.
The model file names no subsystems; reactions are grouped by the subsystem or pathway that their identifiers have in BiGG, VMH, KEGG or MetaCyc, so a group may be only a fragment of its pathway.

reaction | equation | compartment | EC | gene rule | PMID
rxn03141_c0: UDP-N-acetylmuramoyl-L-alanyl-D-glutamyl-L-lysine:alanyl-D-alanine | Ala-Ala + UDP-N-acetylmuramoyl-L-alanyl-gamma-D-glutamyl-L-lysine + ATP -> ADP + Phosphate + H+ + UDPMurAc(oyl-L-Ala-D-gamma-Glu-L-Lys-D-Ala-D-Ala) | cytosol | 6.3.2.10 | CDB44591.1 | -
rxn03903_c0: UDPMurAc(oyl-L-Ala-D-gamma-Glu-L-Lys-D-Ala-D-Ala):undecaprenyl-phosphate phospho-N-acetylmuramoyl-pentapeptide-transferase | Undecaprenylphosphate + UDPMurAc(oyl-L-Ala-D-gamma-Glu-L-Lys-D-Ala-D-Ala) <-> MurAc(oyl-L-Ala-D-gamma-Glu-L-Lys-D-Ala-D-Ala)-diphospho- undecaprenol + UMP | cytosol | 2.7.8.13 | CDB43742.1 | -
rxn03904_c0: UDP-N-acetylmuramoyl-L-alanyl-gamma-D-glutamyl-meso-2,6-diaminopimeloyl-D-alanyl-D-alanine:undecaprenyl-phosphate phospho-N-acetylmuramoyl-pentapeptide-transferase | UDP-N-acetylmuramoyl-L-alanyl-D-glutamyl-6-carboxy-L-lysyl-D-alanyl- D-alanine + Undecaprenylphosphate <-> UMP + Undecaprenyl-diphospho-N-acetylmuramoyl-L-alanyl-D-glutamyl-meso-2-6-diaminopimeloyl-D-alanyl-D-alanine | cytosol | 2.7.8.13 | CDB43742.1 | -
rxn03408_c0: UDP-N-acetyl-D-glucosamine:undecaprenyl-diphospho-N-acetylmuramoyl-L-alanyl-gamma-D-glutamyl-meso-2,6-diaminopimeloyl-D-alanyl-D-alanine 4-beta-N-acetylglucosaminlytransferase | UDP-N-acetylglucosamine + Undecaprenyl-diphospho-N-acetylmuramoyl-L-alanyl-D-glutamyl-meso-2-6-diaminopimeloyl-D-alanyl-D-alanine <-> UDP + Undecaprenyl-diphospho-N-acetylmuramoyl--N-acetylglucosamine-L-ala-D-glu-meso-2-6-diaminopimeloyl-D-ala-D-ala | cytosol | 2.4.1.227 | CDB43744.1 | -
rxn03933_c0: UDP-N-acetyl-D-glucosamine:N-acetyl-alpha-D-muramyl(oyl-L-Ala-gamma-D-Glu-L-Lys-D-Ala-D-Ala)-diphosphoundecaprenol 4-beta-N-acetylglucosaminlytransferase | UDP-N-acetylglucosamine + MurAc(oyl-L-Ala-D-gamma-Glu-L-Lys-D-Ala-D-Ala)-diphospho- undecaprenol <-> Undecaprenyl-diphospho-N-acetylmuramoyl-(N-acetylglucosamine)-L-alanyl-gamma-D-glutamyl-L-lysyl-D-alanyl-D-alanine + UDP | cytosol | 2.4.1.227 | CDB43744.1 | -
rxn03901_c0: Undecaprenyl-diphosphate phosphohydrolase | H2O + Bactoprenyl diphosphate -> Phosphate + 2 H+ + Undecaprenylphosphate | cytosol | 3.6.1.27 | CDB44136.1 or CDB43927.1 | -